One subsystem of modelKMX_Glucoseoxidase (edkerk/pcSecYeastSpecies), a genome-scale metabolic model of an organism or community that the file does not name: 21477 reactions and 269 genes (part 42 of 103).
The model file names no subsystems; reactions are grouped by the subsystem or pathway that their identifiers have in BiGG, VMH, KEGG or MetaCyc, so a group may be only a fragment of its pathway.

reaction | equation | compartment | EC | gene rule | PMID
r_1719_6_fwd_complex_formation | KLMA 10712 folding [mitochondrion] => r 1719 6 fwd complex [cytoplasm] | several | - | - | -
r_1719_6_rvs_complex_formation | KLMA 10712 folding [mitochondrion] => r 1719 6 rvs complex [cytoplasm] | several | - | - | -
r_1719_7_fwd_complex_formation | KLMA 50274 folding [mitochondrion] => r 1719 7 fwd complex [cytoplasm] | several | - | - | -
r_1719_7_rvs_complex_formation | KLMA 50274 folding [mitochondrion] => r 1719 7 rvs complex [cytoplasm] | several | - | - | -
KLMA_10005 Signal peptidase | H2O [cytoplasm] + KLMA 10005 translocate 3 [cytoplasm] => KLMA_10005 [endoplasmic reticulum] + KLMA_10005_sp [endoplasmic reticulum] | several | - | - | -
KLMA_10005_export sp to cytosol | KLMA_10005_sp [endoplasmic reticulum] => KLMA 10005 sp [cytoplasm] | several | - | - | -
KLMA_10005_GPI_G6_M9_Survaliancecplx formation of misfoled protein_Yos9p_Hrd1p_Hrd3p | 8 Ubiquitin for Transfer [cytoplasm] + KLMA_10005_GPI_G6_M9_misf_G5 [endoplasmic reticulum] => 8 Ubiquitin [cytoplasm] + KLMA 10005 GPI G6 M9 misf G6 [cytoplasm] | several | - | - | -
KLMA 10005 GPI G6 M9 ERAD sec Dsk2p Rad23p Png1p Uba1p complex | KLMA 10005 GPI G6 M9 misf G6 [cytoplasm] => 4 N-acetyl-alpha-D-glucosamine 1-phosphate [cytoplasm] + 14 D-mannose [endoplasmic reticulum] + KLMA 10005 misfolding [cytoplasm] | several | - | - | -
KLMA 10005 GPI G6 M8 GNG G4 mature LDSV Arf1p Sec3p Sec5p Sec6p Sec8p Sec10p Sec15p Exo70p Exo84p Sec4p Chc1p Clc1p | H2O [cytoplasm] + GTP [cytoplasm] + KLMA 10005 GPI G6 M8 GNG G4 mature[Golgi] [Golgi] => H+ [cytoplasm] + phosphate [cytoplasm] + GDP [cytoplasm] + KLMA_10005_folding [cell envelope] | several | - | - | -
r_1318_9_complex_formation | KLMA_10005_folding [cell envelope] => r 1318 9 complex [cytoplasm] | several | - | - | -
r_1319_9_fwd_complex_formation | KLMA_10005_folding [cell envelope] => r 1319 9 fwd complex [cytoplasm] | several | - | - | -
r_1319_9_rvs_complex_formation | KLMA_10005_folding [cell envelope] => r 1319 9 rvs complex [cytoplasm] | several | - | - | -
r_1327_9_complex_formation | KLMA_10005_folding [cell envelope] => r 1327 9 complex [cytoplasm] | several | - | - | -
r_1330_9_complex_formation | KLMA_10005_folding [cell envelope] => r 1330 9 complex [cytoplasm] | several | - | - | -
r_1332_4_complex_formation | KLMA_10005_folding [cell envelope] => r 1332 4 complex [cytoplasm] | several | - | - | -
r_1342_9_complex_formation | KLMA_10005_folding [cell envelope] => r 1342 9 complex [cytoplasm] | several | - | - | -
r_1345_4_complex_formation | KLMA_10005_folding [cell envelope] => r 1345 4 complex [cytoplasm] | several | - | - | -
r_1354_9_complex_formation | KLMA_10005_folding [cell envelope] => r 1354 9 complex [cytoplasm] | several | - | - | -
r_1356_7_complex_formation | KLMA_10005_folding [cell envelope] => r 1356 7 complex [cytoplasm] | several | - | - | -
r_1357_10_complex_formation | KLMA_10005_folding [cell envelope] => r 1357 10 complex [cytoplasm] | several | - | - | -
r_1361_9_complex_formation | KLMA_10005_folding [cell envelope] => r 1361 9 complex [cytoplasm] | several | - | - | -
r_1363_10_complex_formation | KLMA_10005_folding [cell envelope] => r 1363 10 complex [cytoplasm] | several | - | - | -
r_1364_9_complex_formation | KLMA_10005_folding [cell envelope] => r 1364 9 complex [cytoplasm] | several | - | - | -
r_1365_9_complex_formation | KLMA_10005_folding [cell envelope] => r 1365 9 complex [cytoplasm] | several | - | - | -
r_1367_10_complex_formation | KLMA_10005_folding [cell envelope] => r 1367 10 complex [cytoplasm] | several | - | - | -
r_1368_7_complex_formation | KLMA_10005_folding [cell envelope] => r 1368 7 complex [cytoplasm] | several | - | - | -
r_1369_9_complex_formation | KLMA_10005_folding [cell envelope] => r 1369 9 complex [cytoplasm] | several | - | - | -
r_1371_9_complex_formation | KLMA_10005_folding [cell envelope] => r 1371 9 complex [cytoplasm] | several | - | - | -
r_1373_9_complex_formation | KLMA_10005_folding [cell envelope] => r 1373 9 complex [cytoplasm] | several | - | - | -
r_1374_9_complex_formation | KLMA_10005_folding [cell envelope] => r 1374 9 complex [cytoplasm] | several | - | - | -
r_1375_9_complex_formation | KLMA_10005_folding [cell envelope] => r 1375 9 complex [cytoplasm] | several | - | - | -
r_1376_9_complex_formation | KLMA_10005_folding [cell envelope] => r 1376 9 complex [cytoplasm] | several | - | - | -
r_1377_10_complex_formation | KLMA_10005_folding [cell envelope] => r 1377 10 complex [cytoplasm] | several | - | - | -
r_1378_10_complex_formation | KLMA_10005_folding [cell envelope] => r 1378 10 complex [cytoplasm] | several | - | - | -
r_1379_9_complex_formation | KLMA_10005_folding [cell envelope] => r 1379 9 complex [cytoplasm] | several | - | - | -
r_1394_1_fwd_complex_formation | KLMA_10005_folding [cell envelope] => r 1394 1 fwd complex [cytoplasm] | several | - | - | -
r_1394_1_rvs_complex_formation | KLMA_10005_folding [cell envelope] => r 1394 1 rvs complex [cytoplasm] | several | - | - | -
r_1401_9_complex_formation | KLMA_10005_folding [cell envelope] => r 1401 9 complex [cytoplasm] | several | - | - | -
r_1402_9_complex_formation | KLMA_10005_folding [cell envelope] => r 1402 9 complex [cytoplasm] | several | - | - | -
r_1403_9_complex_formation | KLMA_10005_folding [cell envelope] => r 1403 9 complex [cytoplasm] | several | - | - | -
r_1559_9_complex_formation | KLMA_10005_folding [cell envelope] => r 1559 9 complex [cytoplasm] | several | - | - | -
r_1560_9_complex_formation | KLMA_10005_folding [cell envelope] => r 1560 9 complex [cytoplasm] | several | - | - | -
KLMA_10008_Post_translation_PSTA_sec_BIP_NEFS_complex | 15 ATP [cytoplasm] + 15 H2O [cytoplasm] + KLMA 10008 translocate 3 [cytoplasm] => 15 H+ [cytoplasm] + 15 ADP [cytoplasm] + 15 phosphate [cytoplasm] + KLMA_10008 [endoplasmic reticulum] | several | - | - | -
KLMA_10008_Survaliancecplx formation of misfoled protein_Yos9p_Hrd1p_Hrd3p | 8 Ubiquitin for Transfer [cytoplasm] + KLMA_10008_misf_G5 [endoplasmic reticulum] => 8 Ubiquitin [cytoplasm] + KLMA 10008 misf G6 [cytoplasm] | several | - | - | -
KLMA 10008 mature LDSV Arf1p Sec3p Sec5p Sec6p Sec8p Sec10p Sec15p Exo70p Exo84p Sec4p Chc1p Clc1p | H2O [cytoplasm] + GTP [cytoplasm] + KLMA 10008 mature[Golgi] [Golgi] => H+ [cytoplasm] + phosphate [cytoplasm] + GDP [cytoplasm] + KLMA_10008_folding [cell envelope] | several | - | - | -
r_1414_2_fwd_complex_formation | KLMA_10008_folding [cell envelope] => r 1414 2 fwd complex [cytoplasm] | several | - | - | -
r_1414_2_rvs_complex_formation | KLMA_10008_folding [cell envelope] => r 1414 2 rvs complex [cytoplasm] | several | - | - | -
r_1415_3_fwd_complex_formation | KLMA_10008_folding [cell envelope] => r 1415 3 fwd complex [cytoplasm] | several | - | - | -
r_1415_3_rvs_complex_formation | KLMA_10008_folding [cell envelope] => r 1415 3 rvs complex [cytoplasm] | several | - | - | -
r_1435_3_fwd_complex_formation | KLMA_10008_folding [cell envelope] => r 1435 3 fwd complex [cytoplasm] | several | - | - | -
r_1435_3_rvs_complex_formation | KLMA_10008_folding [cell envelope] => r 1435 3 rvs complex [cytoplasm] | several | - | - | -
r_1436_3_fwd_complex_formation | KLMA_10008_folding [cell envelope] => r 1436 3 fwd complex [cytoplasm] | several | - | - | -
r_1436_3_rvs_complex_formation | KLMA_10008_folding [cell envelope] => r 1436 3 rvs complex [cytoplasm] | several | - | - | -
r_1441_3_fwd_complex_formation | KLMA_10008_folding [cell envelope] => r 1441 3 fwd complex [cytoplasm] | several | - | - | -
r_1441_3_rvs_complex_formation | KLMA_10008_folding [cell envelope] => r 1441 3 rvs complex [cytoplasm] | several | - | - | -
r_1447_2_fwd_complex_formation | KLMA_10008_folding [cell envelope] => r 1447 2 fwd complex [cytoplasm] | several | - | - | -
r_1447_2_rvs_complex_formation | KLMA_10008_folding [cell envelope] => r 1447 2 rvs complex [cytoplasm] | several | - | - | -
r_1459_3_fwd_complex_formation | KLMA_10008_folding [cell envelope] => r 1459 3 fwd complex [cytoplasm] | several | - | - | -
r_1459_3_rvs_complex_formation | KLMA_10008_folding [cell envelope] => r 1459 3 rvs complex [cytoplasm] | several | - | - | -
r_1460_4_fwd_complex_formation | KLMA_10008_folding [cell envelope] => r 1460 4 fwd complex [cytoplasm] | several | - | - | -
r_1460_4_rvs_complex_formation | KLMA_10008_folding [cell envelope] => r 1460 4 rvs complex [cytoplasm] | several | - | - | -
r_1471_3_fwd_complex_formation | KLMA_10008_folding [cell envelope] => r 1471 3 fwd complex [cytoplasm] | several | - | - | -
r_1471_3_rvs_complex_formation | KLMA_10008_folding [cell envelope] => r 1471 3 rvs complex [cytoplasm] | several | - | - | -
r_1472_3_fwd_complex_formation | KLMA_10008_folding [cell envelope] => r 1472 3 fwd complex [cytoplasm] | several | - | - | -
r_1472_3_rvs_complex_formation | KLMA_10008_folding [cell envelope] => r 1472 3 rvs complex [cytoplasm] | several | - | - | -
r_1479_3_fwd_complex_formation | KLMA_10008_folding [cell envelope] => r 1479 3 fwd complex [cytoplasm] | several | - | - | -
r_1479_3_rvs_complex_formation | KLMA_10008_folding [cell envelope] => r 1479 3 rvs complex [cytoplasm] | several | - | - | -
r_1489_3_complex_formation | KLMA_10008_folding [cell envelope] => r 1489 3 complex [cytoplasm] | several | - | - | -
r_1490_4_fwd_complex_formation | KLMA_10008_folding [cell envelope] => r 1490 4 fwd complex [cytoplasm] | several | - | - | -
r_1490_4_rvs_complex_formation | KLMA_10008_folding [cell envelope] => r 1490 4 rvs complex [cytoplasm] | several | - | - | -
r_1492_2_fwd_complex_formation | KLMA_10008_folding [cell envelope] => r 1492 2 fwd complex [cytoplasm] | several | - | - | -
r_1492_2_rvs_complex_formation | KLMA_10008_folding [cell envelope] => r 1492 2 rvs complex [cytoplasm] | several | - | - | -
r_1493_3_fwd_complex_formation | KLMA_10008_folding [cell envelope] => r 1493 3 fwd complex [cytoplasm] | several | - | - | -
r_1493_3_rvs_complex_formation | KLMA_10008_folding [cell envelope] => r 1493 3 rvs complex [cytoplasm] | several | - | - | -
r_1494_3_fwd_complex_formation | KLMA_10008_folding [cell envelope] => r 1494 3 fwd complex [cytoplasm] | several | - | - | -
r_1494_3_rvs_complex_formation | KLMA_10008_folding [cell envelope] => r 1494 3 rvs complex [cytoplasm] | several | - | - | -
r_1584_2_fwd_complex_formation | KLMA_10008_folding [cell envelope] => r 1584 2 fwd complex [cytoplasm] | several | - | - | -
r_1584_2_rvs_complex_formation | KLMA_10008_folding [cell envelope] => r 1584 2 rvs complex [cytoplasm] | several | - | - | -
r_1643_2_fwd_complex_formation | KLMA_10008_folding [cell envelope] => r 1643 2 fwd complex [cytoplasm] | several | - | - | -
r_1643_2_rvs_complex_formation | KLMA_10008_folding [cell envelope] => r 1643 2 rvs complex [cytoplasm] | several | - | - | -
r_1644_2_fwd_complex_formation | KLMA_10008_folding [cell envelope] => r 1644 2 fwd complex [cytoplasm] | several | - | - | -
r_1644_2_rvs_complex_formation | KLMA_10008_folding [cell envelope] => r 1644 2 rvs complex [cytoplasm] | several | - | - | -
r_1658_2_fwd_complex_formation | KLMA_10008_folding [cell envelope] => r 1658 2 fwd complex [cytoplasm] | several | - | - | -
r_1658_2_rvs_complex_formation | KLMA_10008_folding [cell envelope] => r 1658 2 rvs complex [cytoplasm] | several | - | - | -
r_1661_2_fwd_complex_formation | KLMA_10008_folding [cell envelope] => r 1661 2 fwd complex [cytoplasm] | several | - | - | -
r_1661_2_rvs_complex_formation | KLMA_10008_folding [cell envelope] => r 1661 2 rvs complex [cytoplasm] | several | - | - | -
r_1666_2_fwd_complex_formation | KLMA_10008_folding [cell envelope] => r 1666 2 fwd complex [cytoplasm] | several | - | - | -
r_1666_2_rvs_complex_formation | KLMA_10008_folding [cell envelope] => r 1666 2 rvs complex [cytoplasm] | several | - | - | -
KLMA_10009 Signal peptidase | H2O [cytoplasm] + KLMA 10009 translocate 3 [cytoplasm] => KLMA_10009 [endoplasmic reticulum] + KLMA_10009_sp [endoplasmic reticulum] | several | - | - | -
KLMA_10009_export sp to cytosol | KLMA_10009_sp [endoplasmic reticulum] => KLMA 10009 sp [cytoplasm] | several | - | - | -
KLMA_10009_M9_Survaliancecplx formation of misfoled protein_Yos9p_Hrd1p_Hrd3p | 8 Ubiquitin for Transfer [cytoplasm] + KLMA_10009_M9_misf_G5 [endoplasmic reticulum] => 8 Ubiquitin [cytoplasm] + KLMA 10009 M9 misf G6 [cytoplasm] | several | - | - | -
KLMA 10009 M9 ERAD sec Dsk2p Rad23p Png1p Uba1p complex | KLMA 10009 M9 misf G6 [cytoplasm] => 2 N-acetyl-alpha-D-glucosamine 1-phosphate [cytoplasm] + 7 D-mannose [endoplasmic reticulum] + KLMA 10009 misfolding [cytoplasm] | several | - | - | -
KLMA 10009 M8 GNG G4 mature LDSV Arf1p Sec3p Sec5p Sec6p Sec8p Sec10p Sec15p Exo70p Exo84p Sec4p Chc1p Clc1p | H2O [cytoplasm] + GTP [cytoplasm] + KLMA 10009 M8 GNG G4 mature[Golgi] [Golgi] => H+ [cytoplasm] + phosphate [cytoplasm] + GDP [cytoplasm] + KLMA_10009_folding [cell envelope] | several | - | - | -
r_1415_9_fwd_complex_formation | KLMA_10009_folding [cell envelope] => r 1415 9 fwd complex [cytoplasm] | several | - | - | -
r_1415_9_rvs_complex_formation | KLMA_10009_folding [cell envelope] => r 1415 9 rvs complex [cytoplasm] | several | - | - | -
r_1425_6_fwd_complex_formation | KLMA_10009_folding [cell envelope] => r 1425 6 fwd complex [cytoplasm] | several | - | - | -
r_1425_6_rvs_complex_formation | KLMA_10009_folding [cell envelope] => r 1425 6 rvs complex [cytoplasm] | several | - | - | -
r_1435_9_fwd_complex_formation | KLMA_10009_folding [cell envelope] => r 1435 9 fwd complex [cytoplasm] | several | - | - | -
r_1435_9_rvs_complex_formation | KLMA_10009_folding [cell envelope] => r 1435 9 rvs complex [cytoplasm] | several | - | - | -
r_1436_9_fwd_complex_formation | KLMA_10009_folding [cell envelope] => r 1436 9 fwd complex [cytoplasm] | several | - | - | -
r_1436_9_rvs_complex_formation | KLMA_10009_folding [cell envelope] => r 1436 9 rvs complex [cytoplasm] | several | - | - | -
r_1441_9_fwd_complex_formation | KLMA_10009_folding [cell envelope] => r 1441 9 fwd complex [cytoplasm] | several | - | - | -
r_1441_9_rvs_complex_formation | KLMA_10009_folding [cell envelope] => r 1441 9 rvs complex [cytoplasm] | several | - | - | -
r_1452_6_fwd_complex_formation | KLMA_10009_folding [cell envelope] => r 1452 6 fwd complex [cytoplasm] | several | - | - | -
r_1452_6_rvs_complex_formation | KLMA_10009_folding [cell envelope] => r 1452 6 rvs complex [cytoplasm] | several | - | - | -
r_1453_9_fwd_complex_formation | KLMA_10009_folding [cell envelope] => r 1453 9 fwd complex [cytoplasm] | several | - | - | -
r_1453_9_rvs_complex_formation | KLMA_10009_folding [cell envelope] => r 1453 9 rvs complex [cytoplasm] | several | - | - | -
r_1455_5_fwd_complex_formation | KLMA_10009_folding [cell envelope] => r 1455 5 fwd complex [cytoplasm] | several | - | - | -
r_1455_5_rvs_complex_formation | KLMA_10009_folding [cell envelope] => r 1455 5 rvs complex [cytoplasm] | several | - | - | -
r_1457_5_fwd_complex_formation | KLMA_10009_folding [cell envelope] => r 1457 5 fwd complex [cytoplasm] | several | - | - | -
r_1457_5_rvs_complex_formation | KLMA_10009_folding [cell envelope] => r 1457 5 rvs complex [cytoplasm] | several | - | - | -
r_1458_9_fwd_complex_formation | KLMA_10009_folding [cell envelope] => r 1458 9 fwd complex [cytoplasm] | several | - | - | -
r_1458_9_rvs_complex_formation | KLMA_10009_folding [cell envelope] => r 1458 9 rvs complex [cytoplasm] | several | - | - | -
r_1459_9_fwd_complex_formation | KLMA_10009_folding [cell envelope] => r 1459 9 fwd complex [cytoplasm] | several | - | - | -
r_1459_9_rvs_complex_formation | KLMA_10009_folding [cell envelope] => r 1459 9 rvs complex [cytoplasm] | several | - | - | -
r_1460_10_fwd_complex_formation | KLMA_10009_folding [cell envelope] => r 1460 10 fwd complex [cytoplasm] | several | - | - | -
r_1460_10_rvs_complex_formation | KLMA_10009_folding [cell envelope] => r 1460 10 rvs complex [cytoplasm] | several | - | - | -
r_1464_10_fwd_complex_formation | KLMA_10009_folding [cell envelope] => r 1464 10 fwd complex [cytoplasm] | several | - | - | -
r_1464_10_rvs_complex_formation | KLMA_10009_folding [cell envelope] => r 1464 10 rvs complex [cytoplasm] | several | - | - | -
r_1465_9_fwd_complex_formation | KLMA_10009_folding [cell envelope] => r 1465 9 fwd complex [cytoplasm] | several | - | - | -
r_1465_9_rvs_complex_formation | KLMA_10009_folding [cell envelope] => r 1465 9 rvs complex [cytoplasm] | several | - | - | -
r_1467_6_fwd_complex_formation | KLMA_10009_folding [cell envelope] => r 1467 6 fwd complex [cytoplasm] | several | - | - | -
r_1467_6_rvs_complex_formation | KLMA_10009_folding [cell envelope] => r 1467 6 rvs complex [cytoplasm] | several | - | - | -
r_1468_9_fwd_complex_formation | KLMA_10009_folding [cell envelope] => r 1468 9 fwd complex [cytoplasm] | several | - | - | -
r_1468_9_rvs_complex_formation | KLMA_10009_folding [cell envelope] => r 1468 9 rvs complex [cytoplasm] | several | - | - | -
r_1469_9_fwd_complex_formation | KLMA_10009_folding [cell envelope] => r 1469 9 fwd complex [cytoplasm] | several | - | - | -
r_1469_9_rvs_complex_formation | KLMA_10009_folding [cell envelope] => r 1469 9 rvs complex [cytoplasm] | several | - | - | -
r_1471_9_fwd_complex_formation | KLMA_10009_folding [cell envelope] => r 1471 9 fwd complex [cytoplasm] | several | - | - | -
r_1471_9_rvs_complex_formation | KLMA_10009_folding [cell envelope] => r 1471 9 rvs complex [cytoplasm] | several | - | - | -
r_1472_9_fwd_complex_formation | KLMA_10009_folding [cell envelope] => r 1472 9 fwd complex [cytoplasm] | several | - | - | -
r_1472_9_rvs_complex_formation | KLMA_10009_folding [cell envelope] => r 1472 9 rvs complex [cytoplasm] | several | - | - | -
r_1473_9_fwd_complex_formation | KLMA_10009_folding [cell envelope] => r 1473 9 fwd complex [cytoplasm] | several | - | - | -
r_1473_9_rvs_complex_formation | KLMA_10009_folding [cell envelope] => r 1473 9 rvs complex [cytoplasm] | several | - | - | -
r_1474_9_fwd_complex_formation | KLMA_10009_folding [cell envelope] => r 1474 9 fwd complex [cytoplasm] | several | - | - | -
r_1474_9_rvs_complex_formation | KLMA_10009_folding [cell envelope] => r 1474 9 rvs complex [cytoplasm] | several | - | - | -
r_1475_9_fwd_complex_formation | KLMA_10009_folding [cell envelope] => r 1475 9 fwd complex [cytoplasm] | several | - | - | -
r_1475_9_rvs_complex_formation | KLMA_10009_folding [cell envelope] => r 1475 9 rvs complex [cytoplasm] | several | - | - | -
r_1478_9_fwd_complex_formation | KLMA_10009_folding [cell envelope] => r 1478 9 fwd complex [cytoplasm] | several | - | - | -
r_1478_9_rvs_complex_formation | KLMA_10009_folding [cell envelope] => r 1478 9 rvs complex [cytoplasm] | several | - | - | -
r_1479_9_fwd_complex_formation | KLMA_10009_folding [cell envelope] => r 1479 9 fwd complex [cytoplasm] | several | - | - | -
r_1479_9_rvs_complex_formation | KLMA_10009_folding [cell envelope] => r 1479 9 rvs complex [cytoplasm] | several | - | - | -
r_1489_9_complex_formation | KLMA_10009_folding [cell envelope] => r 1489 9 complex [cytoplasm] | several | - | - | -
r_1490_11_fwd_complex_formation | KLMA_10009_folding [cell envelope] => r 1490 11 fwd complex [cytoplasm] | several | - | - | -
KLMA_10010_Post_translation_PSTA_sec_BIP_NEFS_complex | 15 ATP [cytoplasm] + 15 H2O [cytoplasm] + KLMA 10010 translocate 3 [cytoplasm] => 15 H+ [cytoplasm] + 15 ADP [cytoplasm] + 15 phosphate [cytoplasm] + KLMA_10010 [endoplasmic reticulum] | several | - | - | -
KLMA_10010_Survaliancecplx formation of misfoled protein_Yos9p_Hrd1p_Hrd3p | 8 Ubiquitin for Transfer [cytoplasm] + KLMA_10010_misf_G5 [endoplasmic reticulum] => 8 Ubiquitin [cytoplasm] + KLMA 10010 misf G6 [cytoplasm] | several | - | - | -
KLMA 10010 mature LDSV Arf1p Sec3p Sec5p Sec6p Sec8p Sec10p Sec15p Exo70p Exo84p Sec4p Chc1p Clc1p | H2O [cytoplasm] + GTP [cytoplasm] + KLMA 10010 mature[Golgi] [Golgi] => H+ [cytoplasm] + phosphate [cytoplasm] + GDP [cytoplasm] + KLMA_10010_folding [cell envelope] | several | - | - | -
r_1414_3_fwd_complex_formation | KLMA_10010_folding [cell envelope] => r 1414 3 fwd complex [cytoplasm] | several | - | - | -
r_1414_3_rvs_complex_formation | KLMA_10010_folding [cell envelope] => r 1414 3 rvs complex [cytoplasm] | several | - | - | -
r_1415_4_fwd_complex_formation | KLMA_10010_folding [cell envelope] => r 1415 4 fwd complex [cytoplasm] | several | - | - | -
r_1415_4_rvs_complex_formation | KLMA_10010_folding [cell envelope] => r 1415 4 rvs complex [cytoplasm] | several | - | - | -
r_1435_4_fwd_complex_formation | KLMA_10010_folding [cell envelope] => r 1435 4 fwd complex [cytoplasm] | several | - | - | -
r_1435_4_rvs_complex_formation | KLMA_10010_folding [cell envelope] => r 1435 4 rvs complex [cytoplasm] | several | - | - | -
r_1436_4_fwd_complex_formation | KLMA_10010_folding [cell envelope] => r 1436 4 fwd complex [cytoplasm] | several | - | - | -
r_1436_4_rvs_complex_formation | KLMA_10010_folding [cell envelope] => r 1436 4 rvs complex [cytoplasm] | several | - | - | -
r_1441_4_fwd_complex_formation | KLMA_10010_folding [cell envelope] => r 1441 4 fwd complex [cytoplasm] | several | - | - | -
r_1441_4_rvs_complex_formation | KLMA_10010_folding [cell envelope] => r 1441 4 rvs complex [cytoplasm] | several | - | - | -
r_1447_3_fwd_complex_formation | KLMA_10010_folding [cell envelope] => r 1447 3 fwd complex [cytoplasm] | several | - | - | -
r_1447_3_rvs_complex_formation | KLMA_10010_folding [cell envelope] => r 1447 3 rvs complex [cytoplasm] | several | - | - | -
r_1459_4_fwd_complex_formation | KLMA_10010_folding [cell envelope] => r 1459 4 fwd complex [cytoplasm] | several | - | - | -
r_1459_4_rvs_complex_formation | KLMA_10010_folding [cell envelope] => r 1459 4 rvs complex [cytoplasm] | several | - | - | -
r_1460_5_fwd_complex_formation | KLMA_10010_folding [cell envelope] => r 1460 5 fwd complex [cytoplasm] | several | - | - | -
r_1460_5_rvs_complex_formation | KLMA_10010_folding [cell envelope] => r 1460 5 rvs complex [cytoplasm] | several | - | - | -
r_1471_4_fwd_complex_formation | KLMA_10010_folding [cell envelope] => r 1471 4 fwd complex [cytoplasm] | several | - | - | -
r_1471_4_rvs_complex_formation | KLMA_10010_folding [cell envelope] => r 1471 4 rvs complex [cytoplasm] | several | - | - | -
r_1472_4_fwd_complex_formation | KLMA_10010_folding [cell envelope] => r 1472 4 fwd complex [cytoplasm] | several | - | - | -
r_1472_4_rvs_complex_formation | KLMA_10010_folding [cell envelope] => r 1472 4 rvs complex [cytoplasm] | several | - | - | -
r_1479_4_fwd_complex_formation | KLMA_10010_folding [cell envelope] => r 1479 4 fwd complex [cytoplasm] | several | - | - | -
r_1479_4_rvs_complex_formation | KLMA_10010_folding [cell envelope] => r 1479 4 rvs complex [cytoplasm] | several | - | - | -
r_1489_4_complex_formation | KLMA_10010_folding [cell envelope] => r 1489 4 complex [cytoplasm] | several | - | - | -
r_1490_5_fwd_complex_formation | KLMA_10010_folding [cell envelope] => r 1490 5 fwd complex [cytoplasm] | several | - | - | -
r_1490_5_rvs_complex_formation | KLMA_10010_folding [cell envelope] => r 1490 5 rvs complex [cytoplasm] | several | - | - | -
r_1492_3_fwd_complex_formation | KLMA_10010_folding [cell envelope] => r 1492 3 fwd complex [cytoplasm] | several | - | - | -
r_1492_3_rvs_complex_formation | KLMA_10010_folding [cell envelope] => r 1492 3 rvs complex [cytoplasm] | several | - | - | -
r_1493_4_fwd_complex_formation | KLMA_10010_folding [cell envelope] => r 1493 4 fwd complex [cytoplasm] | several | - | - | -
r_1493_4_rvs_complex_formation | KLMA_10010_folding [cell envelope] => r 1493 4 rvs complex [cytoplasm] | several | - | - | -
r_1494_4_fwd_complex_formation | KLMA_10010_folding [cell envelope] => r 1494 4 fwd complex [cytoplasm] | several | - | - | -
r_1494_4_rvs_complex_formation | KLMA_10010_folding [cell envelope] => r 1494 4 rvs complex [cytoplasm] | several | - | - | -
r_1584_3_fwd_complex_formation | KLMA_10010_folding [cell envelope] => r 1584 3 fwd complex [cytoplasm] | several | - | - | -
r_1584_3_rvs_complex_formation | KLMA_10010_folding [cell envelope] => r 1584 3 rvs complex [cytoplasm] | several | - | - | -
r_1643_3_fwd_complex_formation | KLMA_10010_folding [cell envelope] => r 1643 3 fwd complex [cytoplasm] | several | - | - | -
r_1643_3_rvs_complex_formation | KLMA_10010_folding [cell envelope] => r 1643 3 rvs complex [cytoplasm] | several | - | - | -
r_1644_3_fwd_complex_formation | KLMA_10010_folding [cell envelope] => r 1644 3 fwd complex [cytoplasm] | several | - | - | -
r_1644_3_rvs_complex_formation | KLMA_10010_folding [cell envelope] => r 1644 3 rvs complex [cytoplasm] | several | - | - | -
r_1658_3_fwd_complex_formation | KLMA_10010_folding [cell envelope] => r 1658 3 fwd complex [cytoplasm] | several | - | - | -
r_1658_3_rvs_complex_formation | KLMA_10010_folding [cell envelope] => r 1658 3 rvs complex [cytoplasm] | several | - | - | -
r_1661_3_fwd_complex_formation | KLMA_10010_folding [cell envelope] => r 1661 3 fwd complex [cytoplasm] | several | - | - | -
r_1661_3_rvs_complex_formation | KLMA_10010_folding [cell envelope] => r 1661 3 rvs complex [cytoplasm] | several | - | - | -
r_1666_3_fwd_complex_formation | KLMA_10010_folding [cell envelope] => r 1666 3 fwd complex [cytoplasm] | several | - | - | -
r_1666_3_rvs_complex_formation | KLMA_10010_folding [cell envelope] => r 1666 3 rvs complex [cytoplasm] | several | - | - | -
KLMA_10024 Signal peptidase | H2O [cytoplasm] + KLMA 10024 translocate 3 [cytoplasm] => KLMA_10024 [endoplasmic reticulum] + KLMA_10024_sp [endoplasmic reticulum] | several | - | - | -
KLMA_10024_export sp to cytosol | KLMA_10024_sp [endoplasmic reticulum] => KLMA 10024 sp [cytoplasm] | several | - | - | -
KLMA_10024_Survaliancecplx formation of misfoled protein_Yos9p_Hrd1p_Hrd3p | 8 Ubiquitin for Transfer [cytoplasm] + KLMA_10024_misf_G5 [endoplasmic reticulum] => 8 Ubiquitin [cytoplasm] + KLMA 10024 misf G6 [cytoplasm] | several | - | - | -
KLMA 10024 mature transportFromGolgiToOthercompartment | KLMA 10024 mature[Golgi] [Golgi] => KLMA_10024_folding [mitochondrial membrane] | several | - | - | -
r_0177_5_complex_formation | KLMA_10024_folding [mitochondrial membrane] => r 0177 5 complex [cytoplasm] | several | - | - | -
KLMA_10032 Signal peptidase | H2O [cytoplasm] + KLMA 10032 translocate 3 [cytoplasm] => KLMA_10032 [endoplasmic reticulum] + KLMA_10032_sp [endoplasmic reticulum] | several | - | - | -
KLMA_10032_export sp to cytosol | KLMA_10032_sp [endoplasmic reticulum] => KLMA 10032 sp [cytoplasm] | several | - | - | -
KLMA 10032 GPI G6 M9 ERADM sec Sbh1p Sss1p Ssh1p Cdc48p Ubx2p Ufd1p Npl4p complex | 8 Ubiquitin for Transfer [cytoplasm] + KLMA_10032_GPI_G6_M9_misf_G5 [endoplasmic reticulum] => 8 Ubiquitin [cytoplasm] + KLMA 10032 GPI G6 M9 misf G6 [cytoplasm] | several | - | - | -
KLMA 10032 GPI G6 M9 ERAD sec Dsk2p Rad23p Png1p Uba1p complex | KLMA 10032 GPI G6 M9 misf G6 [cytoplasm] => 12 N-acetyl-alpha-D-glucosamine 1-phosphate [cytoplasm] + 42 D-mannose [endoplasmic reticulum] + KLMA 10032 misfolding [cytoplasm] | several | - | - | -
KLMA 10032 GPI G6 M8 GNG G4 mature GLER COPI formation Arf1p Gea1p Gea2p Rer1p Erd2p Cop1p Sec26p Sec27p Sec21p Ret2p Sec28p Ret3p | 2 H2O [cytoplasm] + 2 GTP [cytoplasm] + KLMA 10032 GPI G6 M8 GNG G4 mature[Golgi] [Golgi] => 2 H+ [cytoplasm] + 2 phosphate [cytoplasm] + 2 GDP [cytoplasm] + KLMA 10032 GPI G6 M8 GNG G4 mature COPI G1 [cytoplasm] | several | - | - | -
KLMA 10032 GPI G6 M8 GNG G4 mature GLER COPI uncoating and fission Rer1p Ret2p Cop1p Sec27p Sec21p Bet1p | KLMA 10032 GPI G6 M8 GNG G4 mature COPI G1 [cytoplasm] => KLMA_10032_mature [endoplasmic reticulum] | several | - | - | -
KLMA_10032_GPI_G6_M8_GNG_G4_mature_GLER3_final demand | KLMA_10032_mature [endoplasmic reticulum] => KLMA_10032_folding [endoplasmic reticulum membrane] | several | - | - | -
r_0921_2_complex_formation | KLMA_10032_folding [endoplasmic reticulum membrane] => r 0921 2 complex [cytoplasm] | several | - | - | -
KLMA_10053 Signal peptidase | H2O [cytoplasm] + KLMA 10053 translocate 3 [cytoplasm] => KLMA_10053 [endoplasmic reticulum] + KLMA_10053_sp [endoplasmic reticulum] | several | - | - | -
KLMA_10053_export sp to cytosol | KLMA_10053_sp [endoplasmic reticulum] => KLMA 10053 sp [cytoplasm] | several | - | - | -
KLMA_10053_M9_Survaliancecplx formation of misfoled protein_Yos9p_Hrd1p_Hrd3p | 8 Ubiquitin for Transfer [cytoplasm] + KLMA_10053_M9_misf_G5 [endoplasmic reticulum] => 8 Ubiquitin [cytoplasm] + KLMA 10053 M9 misf G6 [cytoplasm] | several | - | - | -
KLMA 10053 M9 ERAD sec Dsk2p Rad23p Png1p Uba1p complex | KLMA 10053 M9 misf G6 [cytoplasm] => 6 N-acetyl-alpha-D-glucosamine 1-phosphate [cytoplasm] + 21 D-mannose [endoplasmic reticulum] + KLMA 10053 misfolding [cytoplasm] | several | - | - | -
KLMA 10053 M8 GNG G4 mature LDSV Arf1p Sec3p Sec5p Sec6p Sec8p Sec10p Sec15p Exo70p Exo84p Sec4p Chc1p Clc1p | H2O [cytoplasm] + GTP [cytoplasm] + KLMA 10053 M8 GNG G4 mature[Golgi] [Golgi] => H+ [cytoplasm] + phosphate [cytoplasm] + GDP [cytoplasm] + KLMA_10053_folding [cell envelope] | several | - | - | -
r_1660_fwd_complex_formation | KLMA_10053_folding [cell envelope] => r 1660 fwd complex [cytoplasm] | several | - | - | -
r_1660_rvs_complex_formation | KLMA_10053_folding [cell envelope] => r 1660 rvs complex [cytoplasm] | several | - | - | -
KLMA_10071_Post_translation_PSTA_sec_BIP_NEFS_complex | 15 ATP [cytoplasm] + 15 H2O [cytoplasm] + KLMA 10071 translocate 3 [cytoplasm] => 15 H+ [cytoplasm] + 15 ADP [cytoplasm] + 15 phosphate [cytoplasm] + KLMA_10071 [endoplasmic reticulum] | several | - | - | -
KLMA_10071_Survaliancecplx formation of misfoled protein_Yos9p_Hrd1p_Hrd3p | 8 Ubiquitin for Transfer [cytoplasm] + KLMA_10071_misf_G5 [endoplasmic reticulum] => 8 Ubiquitin [cytoplasm] + KLMA 10071 misf G6 [cytoplasm] | several | - | - | -
KLMA 10071 mature LDSV Arf1p Sec3p Sec5p Sec6p Sec8p Sec10p Sec15p Exo70p Exo84p Sec4p Chc1p Clc1p | H2O [cytoplasm] + GTP [cytoplasm] + KLMA 10071 mature[Golgi] [Golgi] => H+ [cytoplasm] + phosphate [cytoplasm] + GDP [cytoplasm] + KLMA_10071_folding [cell envelope] | several | - | - | -
r_1318_15_complex_formation | KLMA_10071_folding [cell envelope] => r 1318 15 complex [cytoplasm] | several | - | - | -
r_1319_15_fwd_complex_formation | KLMA_10071_folding [cell envelope] => r 1319 15 fwd complex [cytoplasm] | several | - | - | -
r_1319_15_rvs_complex_formation | KLMA_10071_folding [cell envelope] => r 1319 15 rvs complex [cytoplasm] | several | - | - | -
r_1322_7_complex_formation | KLMA_10071_folding [cell envelope] => r 1322 7 complex [cytoplasm] | several | - | - | -
r_1327_15_complex_formation | KLMA_10071_folding [cell envelope] => r 1327 15 complex [cytoplasm] | several | - | - | -
r_1330_15_complex_formation | KLMA_10071_folding [cell envelope] => r 1330 15 complex [cytoplasm] | several | - | - | -
r_1332_10_complex_formation | KLMA_10071_folding [cell envelope] => r 1332 10 complex [cytoplasm] | several | - | - | -
r_1340_7_complex_formation | KLMA_10071_folding [cell envelope] => r 1340 7 complex [cytoplasm] | several | - | - | -
r_1342_15_complex_formation | KLMA_10071_folding [cell envelope] => r 1342 15 complex [cytoplasm] | several | - | - | -
r_1345_10_complex_formation | KLMA_10071_folding [cell envelope] => r 1345 10 complex [cytoplasm] | several | - | - | -
r_1346_4_fwd_complex_formation | KLMA_10071_folding [cell envelope] => r 1346 4 fwd complex [cytoplasm] | several | - | - | -
r_1346_4_rvs_complex_formation | KLMA_10071_folding [cell envelope] => r 1346 4 rvs complex [cytoplasm] | several | - | - | -
r_1354_15_complex_formation | KLMA_10071_folding [cell envelope] => r 1354 15 complex [cytoplasm] | several | - | - | -
r_1356_13_complex_formation | KLMA_10071_folding [cell envelope] => r 1356 13 complex [cytoplasm] | several | - | - | -
r_1357_16_complex_formation | KLMA_10071_folding [cell envelope] => r 1357 16 complex [cytoplasm] | several | - | - | -
r_1359_7_complex_formation | KLMA_10071_folding [cell envelope] => r 1359 7 complex [cytoplasm] | several | - | - | -
r_1361_15_complex_formation | KLMA_10071_folding [cell envelope] => r 1361 15 complex [cytoplasm] | several | - | - | -
r_1362_10_complex_formation | KLMA_10071_folding [cell envelope] => r 1362 10 complex [cytoplasm] | several | - | - | -
r_1363_16_complex_formation | KLMA_10071_folding [cell envelope] => r 1363 16 complex [cytoplasm] | several | - | - | -
r_1364_15_complex_formation | KLMA_10071_folding [cell envelope] => r 1364 15 complex [cytoplasm] | several | - | - | -
r_1365_15_complex_formation | KLMA_10071_folding [cell envelope] => r 1365 15 complex [cytoplasm] | several | - | - | -
r_1367_16_complex_formation | KLMA_10071_folding [cell envelope] => r 1367 16 complex [cytoplasm] | several | - | - | -
r_1368_13_complex_formation | KLMA_10071_folding [cell envelope] => r 1368 13 complex [cytoplasm] | several | - | - | -
r_1369_15_complex_formation | KLMA_10071_folding [cell envelope] => r 1369 15 complex [cytoplasm] | several | - | - | -
r_1370_7_complex_formation | KLMA_10071_folding [cell envelope] => r 1370 7 complex [cytoplasm] | several | - | - | -
r_1371_15_complex_formation | KLMA_10071_folding [cell envelope] => r 1371 15 complex [cytoplasm] | several | - | - | -
r_1373_15_complex_formation | KLMA_10071_folding [cell envelope] => r 1373 15 complex [cytoplasm] | several | - | - | -
r_1374_15_complex_formation | KLMA_10071_folding [cell envelope] => r 1374 15 complex [cytoplasm] | several | - | - | -
r_1375_15_complex_formation | KLMA_10071_folding [cell envelope] => r 1375 15 complex [cytoplasm] | several | - | - | -
r_1376_15_complex_formation | KLMA_10071_folding [cell envelope] => r 1376 15 complex [cytoplasm] | several | - | - | -
r_1377_16_complex_formation | KLMA_10071_folding [cell envelope] => r 1377 16 complex [cytoplasm] | several | - | - | -
r_1378_16_complex_formation | KLMA_10071_folding [cell envelope] => r 1378 16 complex [cytoplasm] | several | - | - | -
r_1379_15_complex_formation | KLMA_10071_folding [cell envelope] => r 1379 15 complex [cytoplasm] | several | - | - | -
r_1401_15_complex_formation | KLMA_10071_folding [cell envelope] => r 1401 15 complex [cytoplasm] | several | - | - | -
r_1402_15_complex_formation | KLMA_10071_folding [cell envelope] => r 1402 15 complex [cytoplasm] | several | - | - | -
r_1403_15_complex_formation | KLMA_10071_folding [cell envelope] => r 1403 15 complex [cytoplasm] | several | - | - | -
r_1420_3_fwd_complex_formation | KLMA_10071_folding [cell envelope] => r 1420 3 fwd complex [cytoplasm] | several | - | - | -
r_1420_3_rvs_complex_formation | KLMA_10071_folding [cell envelope] => r 1420 3 rvs complex [cytoplasm] | several | - | - | -
r_1422_3_fwd_complex_formation | KLMA_10071_folding [cell envelope] => r 1422 3 fwd complex [cytoplasm] | several | - | - | -
r_1422_3_rvs_complex_formation | KLMA_10071_folding [cell envelope] => r 1422 3 rvs complex [cytoplasm] | several | - | - | -
r_1451_6_fwd_complex_formation | KLMA_10071_folding [cell envelope] => r 1451 6 fwd complex [cytoplasm] | several | - | - | -
r_1451_6_rvs_complex_formation | KLMA_10071_folding [cell envelope] => r 1451 6 rvs complex [cytoplasm] | several | - | - | -
r_1453_6_fwd_complex_formation | KLMA_10071_folding [cell envelope] => r 1453 6 fwd complex [cytoplasm] | several | - | - | -
r_1453_6_rvs_complex_formation | KLMA_10071_folding [cell envelope] => r 1453 6 rvs complex [cytoplasm] | several | - | - | -
r_1458_6_fwd_complex_formation | KLMA_10071_folding [cell envelope] => r 1458 6 fwd complex [cytoplasm] | several | - | - | -
r_1458_6_rvs_complex_formation | KLMA_10071_folding [cell envelope] => r 1458 6 rvs complex [cytoplasm] | several | - | - | -
r_1462_4_fwd_complex_formation | KLMA_10071_folding [cell envelope] => r 1462 4 fwd complex [cytoplasm] | several | - | - | -
r_1462_4_rvs_complex_formation | KLMA_10071_folding [cell envelope] => r 1462 4 rvs complex [cytoplasm] | several | - | - | -
r_1463_4_fwd_complex_formation | KLMA_10071_folding [cell envelope] => r 1463 4 fwd complex [cytoplasm] | several | - | - | -
r_1463_4_rvs_complex_formation | KLMA_10071_folding [cell envelope] => r 1463 4 rvs complex [cytoplasm] | several | - | - | -
KLMA_10078 Signal peptidase | H2O [cytoplasm] + KLMA 10078 translocate 3 [cytoplasm] => KLMA_10078 [endoplasmic reticulum] + KLMA_10078_sp [endoplasmic reticulum] | several | - | - | -
KLMA_10078_OG_EROG_Pmt2p_Pmt5p_Pmt1p_Pmt6p_Pmt4p_Pmt3p_complex ER O-glycosylation | 2 dolichyl D-mannosyl phosphate [endoplasmic reticulum] + KLMA_10078 [endoplasmic reticulum] => 2 dolichyl phosphate[endoplasmic reticulum] + KLMA_10078_OG_M1 [endoplasmic reticulum] | several | - | - | -
KLMA_10078_export sp to cytosol | KLMA_10078_sp [endoplasmic reticulum] => KLMA 10078 sp [cytoplasm] | several | - | - | -
KLMA_10078_OG_M1_M9_Survaliancecplx formation of misfoled protein_Yos9p_Hrd1p_Hrd3p | 8 Ubiquitin for Transfer [cytoplasm] + KLMA_10078_OG_M1_M9_misf_G5 [endoplasmic reticulum] => 8 Ubiquitin [cytoplasm] + KLMA 10078 OG M1 M9 misf G6 [cytoplasm] | several | - | - | -
KLMA 10078 OG M1 M9 ERAD sec Dsk2p Rad23p Png1p Uba1p complex | KLMA 10078 OG M1 M9 misf G6 [cytoplasm] => 4 N-acetyl-alpha-D-glucosamine 1-phosphate [cytoplasm] + 16 D-mannose [endoplasmic reticulum] + KLMA 10078 misfolding [cytoplasm] | several | - | - | -
KLMA 10078 OG M1 M8 GNG G4 GOG G2 mature LDSV Arf1p Sec3p Sec5p Sec6p Sec8p Sec10p Sec15p Exo70p Exo84p Sec4p Chc1p Clc1p | H2O [cytoplasm] + GTP [cytoplasm] + KLMA 10078 OG M1 M8 GNG G4 GOG G2 mature[Golgi] [Golgi] => H+ [cytoplasm] + phosphate [cytoplasm] + GDP [cytoplasm] + KLMA_10078_folding [cell envelope] | several | - | - | -
r_0404_3_complex_formation | KLMA_10078_folding [cell envelope] => r 0404 3 complex [cytoplasm] | several | - | - | -
r_0405_2_complex_formation | KLMA_10078_folding [cell envelope] => r 0405 2 complex [cytoplasm] | several | - | - | -

Subsystem: Transport